A KEGG organism pathway
Organism: Nocardioides seonyuensis (Prokaryotes > Bacteria > Actinomycetota > Nocardioides)
Genes are placed on KEGG's reference pathway by orthology. The organism may not use every step.
Only part of this genome's gene assignments is listed here. (part 5 of 7)

## Further reactions
  Cobalt-dihydro-precorrin 6 <=> Cobalt-precorrin 7. Cobalt-dihydro-precorrin 6 + S-Adenosyl-L-methionine <=> Cobalt-precorrin 7 + S-Adenosyl-L-homocysteine + CO2 (R07774, EC 2.1.1.196). Catalysed by precorrin-6B C5,15-methyltransferase / cobalt-precorrin-6B C5,C15-methyltransferase: cbiE.
  Cobalt-precorrin 7 <=> Cobalt-precorrin 8. Cobalt-precorrin 7 + S-Adenosyl-L-methionine <=> Cobalt-precorrin 8 + S-Adenosyl-L-homocysteine (R07775, EC 2.1.1.289). Catalysed by precorrin-6B C5,15-methyltransferase / cobalt-precorrin-6B C5,C15-methyltransferase: cbiE.
  Cobalt-precorrin 8 <=> Cobyrinate (R05814, EC 5.4.99.60). Catalysed by precorrin-8X/cobalt-precorrin-8 methylmutase: EXE58_16725.
  Phosphoenolpyruvate <=> Pyruvate. ATP + Pyruvate <=> ADP + Phosphoenolpyruvate (R00200, EC 2.7.1.40). Catalysed by pyruvate kinase: pyk (EXE58_16325).
  Chorismate <=> 2-Amino-2-deoxyisochorismate. 2-Amino-2-deoxyisochorismate + L-Glutamate <=> Chorismate + L-Glutamine (R08956, EC 2.6.1.86). Catalysed by 2-amino-4-deoxychorismate synthase: EXE58_09250.
  Dolichyl phosphate D-mannose + [Protein]-L-serine <=> (Man)1 (Ser/Thr)1. Dolichyl phosphate D-mannose + [Protein]-L-serine <=> Dolichyl phosphate + G13027 (R07620, EC 2.4.1.109). Catalysed by dolichyl-phosphate-mannose-protein mannosyltransferase: EXE58_11540.
  5-Aminopentanoate <=> 5-Oxopentanoate. 5-Aminopentanoate + 2-Oxoglutarate <=> 5-Oxopentanoate + L-Glutamate (R02274, EC 2.6.1.48). Catalysed by 4-aminobutyrate aminotransferase / (S)-3-amino-2-methylpropionate transaminase / 5-aminovalerate transaminase: gabT.
  5-Oxopentanoate <=> Glutarate. 5-Oxopentanoate + NAD+ + H2O <=> Glutarate + NADH + H+ (R02401, EC 1.2.1.20). Catalysed by succinate-semialdehyde dehydrogenase / glutarate-semialdehyde dehydrogenase: EXE58_05850, EXE58_12265.
  (S)-2-Hydroxyglutarate <=> 2-Oxoglutarate. (S)-2-Hydroxyglutarate + Quinone <=> 2-Oxoglutarate + Hydroquinone (R12217, EC 1.1.5.13). Catalysed by (S)-2-hydroxyglutarate dehydrogenase: lhgO (EXE58_15390).
  Glutaryl-CoA <=> Crotonoyl-CoA. Glutaryl-CoA + Electron-transferring flavoprotein <=> Crotonoyl-CoA + Reduced electron-transferring flavoprotein + CO2 (R02488, EC 1.3.8.6). Catalysed by glutaryl-CoA dehydrogenase: EXE58_13770.
  D-Glycerate <=> 2-Phospho-D-glycerate. D-Glycerate + ATP <=> 2-Phospho-D-glycerate + ADP (R08572, EC 2.7.1.165). Catalysed by glycerate 2-kinase: EXE58_00565, EXE58_11890.
  N6-(L-1,3-Dicarboxypropyl)-L-lysine <=> L-Lysine. N6-(L-1,3-Dicarboxypropyl)-L-lysine + NAD+ + H2O <=> L-Lysine + 2-Oxoglutarate + NADH + H+ (R00715, EC 1.5.1.7). Catalysed by saccharopine dehydrogenase (NAD+, L-lysine forming): EXE58_03105.
  Malonyl-[acp] methyl ester <=> 3-Ketoglutaryl-[acp] methyl ester. Malonyl-[acp] methyl ester + Malonyl-[acyl-carrier protein] <=> 3-Ketoglutaryl-[acp] methyl ester + CO2 + Acyl-carrier protein (R10115, EC 2.3.1.179). Catalysed by 3-oxoacyl-[acyl-carrier-protein] synthase II: EXE58_15085.
  3-Ketoglutaryl-[acp] methyl ester <=> 3-Hydroxyglutaryl-[acp] methyl ester. 3-Ketoglutaryl-[acp] methyl ester + NADPH + H+ <=> 3-Hydroxyglutaryl-[acp] methyl ester + NADP+ (R10116, EC 1.1.1.100). Catalysed by 3-oxoacyl-[acyl-carrier protein] reductase: EXE58_02205, EXE58_10850, EXE58_10955, EXE58_16910, EXE58_17980, EXE58_18010.
  Glutaryl-[acp] methyl ester <=> 3-Ketopimeloyl-[acp] methyl ester. Glutaryl-[acp] methyl ester + Malonyl-[acyl-carrier protein] <=> 3-Ketopimeloyl-[acp] methyl ester + CO2 + Acyl-carrier protein (R10119, EC 2.3.1.179). Catalysed by 3-oxoacyl-[acyl-carrier-protein] synthase II: EXE58_15085.
  3-Ketopimeloyl-[acp] methyl ester <=> 3-Hydroxypimeloyl-[acp] methyl ester. 3-Ketopimeloyl-[acp] methyl ester + NADPH + H+ <=> 3-Hydroxypimeloyl-[acp] methyl ester + NADP+ (R10120, EC 1.1.1.100). Catalysed by 3-oxoacyl-[acyl-carrier protein] reductase: EXE58_02205, EXE58_10850, EXE58_10955, EXE58_16910, EXE58_17980, EXE58_18010.
  2-Methoxy-6-all-trans-polyprenyl-1,4-benzoquinol <=> 5-Methoxy-2-methyl-3-(all-trans-polyprenyl)benzene-1,4-diol. S-Adenosyl-L-methionine + 2-Methoxy-6-all-trans-polyprenyl-1,4-benzoquinol <=> S-Adenosyl-L-homocysteine + 5-Methoxy-2-methyl-3-(all-trans-polyprenyl)benzene-1,4-diol (R09737, EC 2.1.1.201). Catalysed by demethylmenaquinone methyltransferase / 2-methoxy-6-polyprenyl-1,4-benzoquinol methylase: EXE58_05135.
  UDP-glucose <=> UDP-glucuronate. UDP-glucose + H2O + 2 NAD+ <=> UDP-glucuronate + 2 NADH + 2 H+ (R00286, EC 1.1.1.22). Catalysed by UDPglucose 6-dehydrogenase: EXE58_08605.
  trans-Cinnamate <=> cis-3-(3-Carboxyethenyl)-3,5-cyclohexadiene-1,2-diol. trans-Cinnamate + Oxygen + NADH + H+ <=> cis-3-(3-Carboxyethenyl)-3,5-cyclohexadiene-1,2-diol + NAD+ (R06783, EC 1.14.12.19). Catalysed by 3-phenylpropionate/trans-cinnamate dioxygenase ferredoxin reductase component: EXE58_00275, EXE58_13690; 3-phenylpropionate/trans-cinnamate dioxygenase ferredoxin component: EXE58_18080.
  (GlcA)1 (GlcNAc)1 (S)1 <=> (GlcA)1 (GlcNAc)1. G09660 + H2O <=> G02632 + Sulfate (R07819, EC 3.1.6.14). Catalysed by N-acetylglucosamine-6-sulfatase: EXE58_17380.
  Pyruvate <=> L-Alanine. L-Alanine + 2-Oxoglutarate <=> Pyruvate + L-Glutamate (R00258, EC 2.6.1.2). Catalysed by alanine-synthesizing transaminase: EXE58_08065.
  (6Z,9Z,12Z,15Z,18Z,21Z)-Tetracosahexaenoyl-CoA => (2E,6Z,9Z,12Z,15Z,18Z,21Z)-Tetracosaheptaenoyl-CoA. (6Z,9Z,12Z,15Z,18Z,21Z)-Tetracosahexaenoyl-CoA + Oxygen <=> (2E,6Z,9Z,12Z,15Z,18Z,21Z)-Tetracosaheptaenoyl-CoA + Hydrogen peroxide (R07934, EC 1.3.3.6). Catalysed by acyl-CoA oxidase: EXE58_05600.
  (6Z,9Z,12Z,15Z,18Z)-Tetracosapentaenoyl-CoA => (2E,6Z,9Z,12Z,15Z,18Z)-Tetracosahexaenoyl-CoA. (6Z,9Z,12Z,15Z,18Z)-Tetracosapentaenoyl-CoA + Oxygen <=> (2E,6Z,9Z,12Z,15Z,18Z)-Tetracosahexaenoyl-CoA + Hydrogen peroxide (R07950, EC 1.3.3.6). Catalysed by acyl-CoA oxidase: EXE58_05600.
  Indoleglycerol phosphate <=> Indole. Indoleglycerol phosphate <=> Indole + D-Glyceraldehyde 3-phosphate (R02340, EC 4.2.1.20). Catalysed by tryptophan synthase alpha chain: EXE58_16300; tryptophan synthase beta chain: trpB.
  Acetate <=> Acetyl phosphate. ATP + Acetate <=> ADP + Acetyl phosphate (R00315, EC 2.7.2.1). Catalysed by acetate kinase: EXE58_10190.
  Acetate <=> Acetyl-CoA. ATP + Acetate + CoA <=> AMP + Diphosphate + Acetyl-CoA (R00235, EC 6.2.1.1). Catalysed by acetyl-CoA synthetase: acs (EXE58_06500), EXE58_10935, EXE58_14715.
  5,10-Methylenetetrahydrofolate <=> 5-Methyltetrahydrofolate. 5-Methyltetrahydrofolate + NAD+ <=> 5,10-Methylenetetrahydrofolate + NADH + H+ (R07168, EC 1.5.1.54). Catalysed by methylenetetrahydrofolate reductase (NADH): metF (EXE58_00210).
  2-Oxo-3-hydroxy-4-phosphobutanoate <=> O-Phospho-4-hydroxy-L-threonine. O-Phospho-4-hydroxy-L-threonine + 2-Oxoglutarate <=> 2-Oxo-3-hydroxy-4-phosphobutanoate + L-Glutamate (R05085, EC 2.6.1.52). Catalysed by phosphoserine aminotransferase: EXE58_11300.
  Pyridoxine phosphate <=> Pyridoxal phosphate. Pyridoxine phosphate + Oxygen <=> Hydrogen peroxide + Pyridoxal phosphate (R00278, EC 1.4.3.5). Catalysed by pyridoxamine 5'-phosphate oxidase: pdxH (EXE58_11330).
  Thiamin monophosphate <=> Thiamine. Thiamin monophosphate + H2O <=> Thiamine + Orthophosphate (R02135, EC 3.1.3.100). Catalysed by ribosome biogenesis GTPase / thiamine phosphate phosphatase: rsgA (EXE58_13990).
  L-Tryptophan <=> Tryptamine. L-Tryptophan <=> Tryptamine + CO2 (R00685, EC 4.1.1.105, 4.1.1.28). Catalysed by aromatic-L-amino-acid/L-tryptophan decarboxylase: EXE58_17855.
  2-trans,6-trans-Farnesal <=> Farnesoic acid. 2-trans,6-trans-Farnesal + NAD+ + H2O <=> Farnesoic acid + NADH + H+ (R08146, EC 1.2.1.3). Catalysed by aldehyde dehydrogenase (NAD+): EXE58_12720.
  L-Threonine <=> 2-Oxobutanoate. L-Threonine <=> 2-Oxobutanoate + Ammonia (R00996, EC 4.3.1.19). Catalysed by threonine dehydratase: EXE58_03175, ilvA (EXE58_05005).
  (Gal)1 (GlcNAc)2 (S)2 <=> (Gal)1 (GlcNAc)2 (S)1. G13073 + H2O <=> G13074 + Sulfate (R07808, EC 3.1.6.14). Catalysed by N-acetylglucosamine-6-sulfatase: EXE58_17380.
  S-Adenosyl-L-homocysteine <=> S-Ribosyl-L-homocysteine. S-Adenosyl-L-homocysteine + H2O <=> S-Ribosyl-L-homocysteine + Adenine (R00194, EC 3.2.2.9). Catalysed by adenosylhomocysteine nucleosidase: EXE58_17835.
  L-Tyrosine <=> Tyramine. L-Tyrosine <=> Tyramine + CO2 (R00736, EC 4.1.1.28). Catalysed by aromatic-L-amino-acid/L-tryptophan decarboxylase: EXE58_17855.
  6-Amino-6-deoxyfutalosine <=> Futalosine. 6-Amino-6-deoxyfutalosine + H2O <=> Futalosine + Ammonia (R10695, EC 3.5.4.40). Catalysed by aminodeoxyfutalosine deaminase: EXE58_01930.
  Ammonia <=> L-Glutamine. ATP + L-Glutamate + Ammonia <=> ADP + Orthophosphate + L-Glutamine (R00253, EC 6.3.1.2). Catalysed by glutamine synthetase: glnA (EXE58_15875).
  Very-long-chain acyl-CoA <=> Very-long-chain alpha-carboxyacyl-CoA. ATP + Very-long-chain acyl-CoA + HCO3- <=> ADP + Orthophosphate + Very-long-chain alpha-carboxyacyl-CoA (R13256, EC 6.4.1.-). Catalysed by acetyl-CoA/propionyl-CoA/long-chain acyl-CoA carboxylase, biotin carboxylase, biotin carboxyl carrier protein: EXE58_07755, EXE58_12850; propionyl-CoA/long-chain acyl-CoA carboxylase carboxyl transferase subunit: EXE58_12945.
  (2R)-O-Phospho-3-sulfolactate <=> (2R)-3-Sulfolactate. (2R)-O-Phospho-3-sulfolactate + H2O <=> (2R)-3-Sulfolactate + Orthophosphate (R05789, EC 3.1.3.71). Catalysed by 2-phosphosulfolactate phosphatase: EXE58_07665.
  (2R)-3-Sulfolactate <=> 3-Sulfopyruvate. (2R)-3-Sulfolactate + NAD+ <=> 3-Sulfopyruvate + NADH + H+ (R07136, EC 1.1.1.37). Catalysed by malate dehydrogenase: EXE58_12555.
  Propanoyl-CoA <=> Propenoyl-CoA. Propanoyl-CoA + Oxygen <=> Propenoyl-CoA + Hydrogen peroxide (R12356, EC 1.3.3.6). Catalysed by acyl-CoA oxidase: EXE58_05600.
  3-Oxopropanoate <=> Acetyl-CoA. 3-Oxopropanoate + CoA + NAD+ <=> Acetyl-CoA + CO2 + NADH + H+ (R00705, EC 1.2.1.18, 1.2.1.27). Catalysed by malonate-semialdehyde dehydrogenase (acetylating) / methylmalonate-semialdehyde dehydrogenase: EXE58_07285.
  3-Oxopropanoate <=> Acetyl-CoA. 3-Oxopropanoate + CoA + NADP+ <=> Acetyl-CoA + CO2 + NADPH + H+ (R00706, EC 1.2.1.18). Catalysed by malonate-semialdehyde dehydrogenase (acetylating) / methylmalonate-semialdehyde dehydrogenase: EXE58_07285.
  Acetoacetate <=> (R)-3-Hydroxybutanoate. (R)-3-Hydroxybutanoate + NAD+ <=> Acetoacetate + NADH + H+ (R01361, EC 1.1.1.30). Catalysed by 3-hydroxybutyrate dehydrogenase: EXE58_10235.
  L-Serine <=> Pyruvate. L-Serine <=> Pyruvate + Ammonia (R00220, EC 4.3.1.19). Catalysed by threonine dehydratase: EXE58_03175, ilvA.
  3-Aminopropanal <=> beta-Alanine. 3-Aminopropanal + NAD+ + H2O <=> beta-Alanine + NADH + H+ (R00904, EC 1.2.1.3). Catalysed by aldehyde dehydrogenase (NAD+): EXE58_12720.
  GDP-mannose <=> GDP-4-dehydro-6-deoxy-D-mannose. GDP-mannose <=> GDP-4-dehydro-6-deoxy-D-mannose + H2O (R00888, EC 4.2.1.47). Catalysed by GDPmannose 4,6-dehydratase: EXE58_10685, gmd (EXE58_10690).
  1D-myo-Inositol 3-phosphate <=> myo-Inositol. 1D-myo-Inositol 3-phosphate + H2O <=> myo-Inositol + Orthophosphate (R01187, EC 3.1.3.25). Catalysed by myo-inositol-1(or 4)-monophosphatase: EXE58_16660, EXE58_18565.
  N4-Acetylaminobutanal <=> 4-Acetamidobutanoate. N4-Acetylaminobutanal + NAD+ + H2O <=> 4-Acetamidobutanoate + NADH + H+ (R05050, EC 1.2.1.3). Catalysed by aldehyde dehydrogenase (NAD+): EXE58_12720.
  5-Hydroxy-L-tryptophan <=> Serotonin. 5-Hydroxy-L-tryptophan <=> Serotonin + CO2 (R02701, EC 4.1.1.28). Catalysed by aromatic-L-amino-acid/L-tryptophan decarboxylase: EXE58_17855.
  3,4-Dihydroxy-L-phenylalanine <=> Dopamine. 3,4-Dihydroxy-L-phenylalanine <=> Dopamine + CO2 (R02080, EC 4.1.1.28). Catalysed by aromatic-L-amino-acid/L-tryptophan decarboxylase: EXE58_17855.
  1-Acyl-sn-glycerol 3-phosphate <=> Phosphatidate. Phosphatidate + CoA <=> 1-Acyl-sn-glycerol 3-phosphate + Acyl-CoA (R02241, EC 2.3.1.51). Catalysed by 1-acyl-sn-glycerol-3-phosphate acyltransferase: EXE58_00330, EXE58_13510, EXE58_17345.
  1,2-Diacyl-sn-glycerol <=> Triacylglycerol. Triacylglycerol + CoA <=> 1,2-Diacyl-sn-glycerol + Acyl-CoA (R02251, EC 2.3.1.20). Catalysed by wax synthase / diacylglycerol O-acyltransferase: EXE58_02485, EXE58_12075.
  2,5-Dioxopentanoate <=> 2-Oxoglutarate. 2,5-Dioxopentanoate + NADP+ + H2O <=> 2-Oxoglutarate + NADPH + H+ (R00264, EC 1.2.1.3). Catalysed by aldehyde dehydrogenase (NAD+): EXE58_12720.
  (S)-1-Pyrroline-5-carboxylate <=> L-Proline. L-Proline + NAD+ <=> (S)-1-Pyrroline-5-carboxylate + NADH + H+ (R01248, EC 1.5.1.2). Catalysed by pyrroline-5-carboxylate reductase: proC.
  Prephenate <=> 3-(4-Hydroxyphenyl)pyruvate. Prephenate + NAD+ <=> 3-(4-Hydroxyphenyl)pyruvate + CO2 + NADH + H+ (R01728, EC 1.3.1.12). Catalysed by prephenate dehydrogenase: EXE58_17335.
  Choline phosphate <=> CDP-choline. CTP + Choline phosphate <=> Diphosphate + CDP-choline (R01890, EC 2.7.7.15). Catalysed by choline-phosphate cytidylyltransferase: EXE58_13895, EXE58_13945.
  Phosphatidate <=> CDP-diacylglycerol. CTP + Phosphatidate <=> Diphosphate + CDP-diacylglycerol (R01799, EC 2.7.7.41). Catalysed by phosphatidate cytidylyltransferase: EXE58_00820.
  Fe-coproporphyrin III <=> Heme. Fe-coproporphyrin III + 2 S-Adenosyl-L-methionine <=> Heme + 2 CO2 + 2 5'-Deoxyadenosine + 2 L-Methionine (R12002, EC 1.3.98.6). Catalysed by AdoMet-dependent heme synthase: EXE58_03660.
  L-Arogenate <=> L-Phenylalanine. L-Arogenate <=> L-Phenylalanine + H2O + CO2 (R00691, EC 4.2.1.51). Catalysed by prephenate dehydratase: EXE58_07890.
  O-Acetyl-L-serine + Hydrogen sulfide <=> L-Cysteine. O-Acetyl-L-serine + Hydrogen sulfide <=> L-Cysteine + Acetate (R00897, EC 2.5.1.47). Catalysed by cysteine synthase: EXE58_09765.
  Sphingosine 1-phosphate <=> Ethanolamine phosphate. Sphingosine 1-phosphate <=> Ethanolamine phosphate + Hexadecenal (R06516, EC 4.1.2.27). Catalysed by sphinganine-1-phosphate aldolase: EXE58_04525.
  Betaine aldehyde <=> Betaine. Betaine aldehyde + NAD+ + H2O <=> Betaine + NADH + 2 H+ (R02565, EC 1.2.1.8). Catalysed by betaine-aldehyde dehydrogenase: EXE58_05740.
  Betaine aldehyde <=> Betaine. Betaine aldehyde + NADP+ + H2O <=> Betaine + NADPH + 2 H+ (R02566, EC 1.2.1.8). Catalysed by betaine-aldehyde dehydrogenase: EXE58_05740.
  Hexadecanoic acid <=> Palmitoyl-CoA. ATP + Hexadecanoic acid + CoA <=> AMP + Palmitoyl-CoA + Diphosphate (R01280, EC 6.2.1.3). Catalysed by long-chain-fatty-acid---CoA ligase: EXE58_00380, EXE58_02780, EXE58_03510, EXE58_05290, EXE58_12615, EXE58_14665, EXE58_14730.
  Ubiquinone + NADH + H+ => Ubiquinol + NAD+. Ubiquinone + NADH + H+ + 4 H+ <=> Ubiquinol + NAD+ + 4 H+ (R11945, EC 7.1.1.2). Catalysed by NADH-quinone oxidoreductase subunit A: EXE58_05130; NADH-quinone oxidoreductase subunit B: EXE58_05125; NADH-quinone oxidoreductase subunit C: EXE58_05120; NADH-quinone oxidoreductase subunit D: EXE58_05115; NADH-quinone oxidoreductase subunit E: nuoE (EXE58_05110); NADH-quinone oxidoreductase subunit F: nuoF (EXE58_05105); NADH-quinone oxidoreductase subunit G: EXE58_05100; NADH-quinone oxidoreductase subunit H: nuoH (EXE58_05095); NADH-quinone oxidoreductase subunit I: nuoI (EXE58_05090); NADH-quinone oxidoreductase subunit J: EXE58_05085; NADH-quinone oxidoreductase subunit K: nuoK (EXE58_05080); NADH-quinone oxidoreductase subunit L: nuoL (EXE58_05075); NADH-quinone oxidoreductase subunit M: EXE58_05070; NADH-quinone oxidoreductase subunit N: nuoN (EXE58_05065).
  D-Ribose 5-phosphate <=> 5-Phospho-alpha-D-ribose 1-diphosphate. ATP + D-Ribose 5-phosphate <=> AMP + 5-Phospho-alpha-D-ribose 1-diphosphate (R01049, EC 2.7.6.1). Catalysed by ribose-phosphate pyrophosphokinase: EXE58_03640.
  D-Ribose 5-phosphate + D-Glyceraldehyde 3-phosphate + L-Glutamine <=> Pyridoxal phosphate. D-Ribose 5-phosphate + D-Glyceraldehyde 3-phosphate + L-Glutamine <=> Pyridoxal phosphate + L-Glutamate + 3 H2O + Orthophosphate (R10089, EC 4.3.3.6). Catalysed by pyridoxal 5'-phosphate synthase pdxS subunit: pdxS (EXE58_18555); pyridoxal 5'-phosphate synthase pdxT subunit: pdxT (EXE58_18545).
  2-Oxoadipate <=> Glutaryl-CoA. 2-Oxoadipate + CoA + NAD+ <=> Glutaryl-CoA + CO2 + NADH + H+ (R01933, EC 1.2.1.-). Catalysed by dihydrolipoyl dehydrogenase: lpdA.
  Malonyl-[acyl-carrier protein] + Hexadecanoyl-[acp] <=> 3-Oxostearoyl-[acp]. Hexadecanoyl-[acp] + Malonyl-[acyl-carrier protein] <=> 3-Oxostearoyl-[acp] + Acyl-carrier protein + CO2 (R07762, EC 2.3.1.179). Catalysed by 3-oxoacyl-[acyl-carrier-protein] synthase II: EXE58_15085.
  3-Oxostearoyl-[acp] <=> (3R)-3-Hydroxyoctadecanoyl-[acyl-carrier protein]. 3-Oxostearoyl-[acp] + NADPH + H+ <=> (3R)-3-Hydroxyoctadecanoyl-[acyl-carrier protein] + NADP+ (R07763, EC 1.1.1.100). Catalysed by 3-oxoacyl-[acyl-carrier protein] reductase: EXE58_02205, EXE58_10850, EXE58_10955, EXE58_16910, EXE58_17980, EXE58_18010.
  CoA <=> Acyl-carrier protein. CoA + Apo-[acyl-carrier protein] <=> Adenosine 3',5'-bisphosphate + Acyl-carrier protein (R01625, EC 2.7.8.7). Catalysed by holo-[acyl-carrier protein] synthase: EXE58_03500, EXE58_03840.
  Hexadecanoyl-[acp] <=> Hexadecenoyl-[acyl-carrier protein]. Hexadecanoyl-[acp] + 2 Reduced ferredoxin + Oxygen + 2 H+ <=> Hexadecenoyl-[acyl-carrier protein] + 2 Oxidized ferredoxin + 2 H2O (R08161, EC 1.14.19.2). Catalysed by acyl-[acyl-carrier protein] desaturase: EXE58_11840.
  Acetoacetyl-CoA <=> Acetoacetate. Succinyl-CoA + Acetoacetate <=> Succinate + Acetoacetyl-CoA (R00410, EC 2.8.3.5). Catalysed by 3-oxoacid CoA-transferase subunit A: EXE58_06635; 3-oxoacid CoA-transferase subunit B: EXE58_06630.
  Acetoacetyl-CoA <=> (S)-3-Hydroxybutanoyl-CoA. (S)-3-Hydroxybutanoyl-CoA + NADP+ <=> Acetoacetyl-CoA + NADPH + H+ (R01976, EC 1.1.1.157). Catalysed by 3-hydroxybutyryl-CoA dehydrogenase: EXE58_13760, EXE58_14315, EXE58_14320.
  (S)-3-Hydroxybutanoyl-CoA <=> (R)-3-Hydroxybutanoyl-CoA (R03276, EC 5.1.2.3). Catalysed by 3-hydroxyacyl-CoA dehydrogenase / enoyl-CoA hydratase / 3-hydroxybutyryl-CoA epimerase: EXE58_08930.
  (R)-3-Hydroxybutanoyl-CoA <=> Poly-beta-hydroxybutyrate. n (R)-3-Hydroxybutanoyl-CoA <=> Poly-beta-hydroxybutyrate + n CoA (R04254, EC 2.3.1.304). Catalysed by poly[(R)-3-hydroxyalkanoate] polymerase subunit PhaC: EXE58_04515.
  Butanoyl-CoA <=> Crotonoyl-CoA. Butanoyl-CoA + NADP+ <=> Crotonoyl-CoA + NADPH + H+ (R09738, EC 1.3.1.86). Catalysed by crotonyl-CoA reductase: ccrA (EXE58_14365).
  3-Oxopropanoate <=> beta-Alanine. beta-Alanine + 2-Oxoglutarate <=> 3-Oxopropanoate + L-Glutamate (R00908, EC 2.6.1.19, 2.6.1.55). Catalysed by 4-aminobutyrate aminotransferase / (S)-3-amino-2-methylpropionate transaminase / 5-aminovalerate transaminase: gabT; taurine---2-oxoglutarate transaminase: EXE58_07290.
  Propanoyl-CoA <=> 2-Methylacetoacetyl-CoA. Propanoyl-CoA + Acetyl-CoA <=> CoA + 2-Methylacetoacetyl-CoA (R00927, EC 2.3.1.16). Catalysed by acetyl-CoA acyltransferase: EXE58_16885.
  Propanoyl-CoA <=> Enzyme N6-(S-propyldihydrolipoyl)lysine. Propanoyl-CoA + Enzyme N6-(dihydrolipoyl)lysine <=> CoA + Enzyme N6-(S-propyldihydrolipoyl)lysine (R10998, EC 2.3.1.168). Catalysed by 2-oxoisovalerate dehydrogenase E2 component (dihydrolipoyl transacylase): EXE58_09350.
  L-Glutamate <=> L-Glutamine. L-Glutamine + H2O <=> L-Glutamate + Ammonia (R00256, EC 3.5.1.2, 6.3.5.5). Catalysed by carbamoyl-phosphate synthase large subunit: carB; carbamoyl-phosphate synthase small subunit: carA; phosphoribosylformylglycinamidine synthase subunit PurQ / glutaminase: purQ.
  L-Glutamate <=> D-Glutamate (R00260, EC 5.1.1.3). Catalysed by glutamate racemase: EXE58_02070.
  2-Oxoglutarate <=> L-Glutamate. 2 L-Glutamate + NADP+ <=> L-Glutamine + 2-Oxoglutarate + NADPH + H+ (R00114, EC 1.4.1.13). Catalysed by glutamate synthase (NADPH) large chain: gltB; glutamate synthase (NADPH) small chain: EXE58_16320.
  L-Glutamate <=> (S)-1-Pyrroline-5-carboxylate. (S)-1-Pyrroline-5-carboxylate + NAD+ + 2 H2O <=> L-Glutamate + NADH + H+ (R00707, EC 1.2.1.88). Catalysed by 1-pyrroline-5-carboxylate dehydrogenase: pruA.
  2-Oxoglutarate <=> L-Glutamate. L-Glutamate + NAD+ + H2O <=> 2-Oxoglutarate + Ammonia + NADH + H+ (R00243, EC 1.4.1.2). Catalysed by glutamate dehydrogenase: EXE58_02465.
  Glycine + 2-Oxoglutarate <=> Glyoxylate + L-Glutamate. Glycine + H2O + Oxygen <=> Glyoxylate + Ammonia + Hydrogen peroxide (R00366, EC 1.4.3.3). Catalysed by D-amino-acid oxidase: EXE58_14290.
  L-erythro-4-Hydroxyglutamate <=> L-1-Pyrroline-3-hydroxy-5-carboxylate. L-1-Pyrroline-3-hydroxy-5-carboxylate + NAD+ + 2 H2O <=> L-erythro-4-Hydroxyglutamate + NADH + H+ (R04444, EC 1.2.1.88). Catalysed by 1-pyrroline-5-carboxylate dehydrogenase: pruA.
  L-erythro-4-Hydroxyglutamate <=> L-1-Pyrroline-3-hydroxy-5-carboxylate. L-1-Pyrroline-3-hydroxy-5-carboxylate + NADP+ + 2 H2O <=> L-erythro-4-Hydroxyglutamate + NADPH + H+ (R04445, EC 1.2.1.88). Catalysed by 1-pyrroline-5-carboxylate dehydrogenase: pruA.
  L-erythro-4-Hydroxyglutamate <=> L-4-Hydroxyglutamate semialdehyde. L-erythro-4-Hydroxyglutamate + NADH + H+ <=> L-4-Hydroxyglutamate semialdehyde + NAD+ + H2O (R05051, EC 1.2.1.88). Catalysed by 1-pyrroline-5-carboxylate dehydrogenase: pruA.
  Pyridoxine <=> Pyridoxine phosphate. ATP + Pyridoxine <=> ADP + Pyridoxine phosphate (R01909, EC 2.7.1.35). Catalysed by pyridoxine kinase: pdxY (EXE58_04540).
  Glycine <=> L-Threonine. L-Threonine <=> Glycine + Acetaldehyde (R00751, EC 4.1.2.48). Catalysed by threonine aldolase: EXE58_00260.
  L-Aspartate <=> D-Aspartate (R00491, EC 5.1.1.13). Catalysed by aspartate racemase: EXE58_04695.
  Acetate <=> Acetyl adenylate. ATP + Acetate <=> Diphosphate + Acetyl adenylate (R00316, EC 6.2.1.1). Catalysed by acetyl-CoA synthetase: acs, EXE58_10935, EXE58_14715.
  Acetyl adenylate <=> Acetyl-CoA. Acetyl adenylate + CoA <=> AMP + Acetyl-CoA (R00236, EC 6.2.1.1). Catalysed by acetyl-CoA synthetase: acs, EXE58_10935, EXE58_14715.
  Acetaldehyde <=> Acetate. Acetaldehyde + NAD+ + H2O <=> Acetate + NADH + H+ (R00710, EC 1.2.1.3). Catalysed by aldehyde dehydrogenase (NAD+): EXE58_12720.
  Pyruvate <=> L-Cysteine. L-Cysteine + H2O <=> Hydrogen sulfide + Pyruvate + Ammonia (R00782, EC 4.4.1.13). Catalysed by cysteine-S-conjugate beta-lyase: EXE58_08625.
  L-Cystine <=> Thiocysteine. L-Cystine + H2O <=> Pyruvate + Ammonia + Thiocysteine (R02408, EC 4.4.1.13). Catalysed by cysteine-S-conjugate beta-lyase: EXE58_08625.
  D-Alanine <=> D-Alanyl-D-alanine. ATP + 2 D-Alanine <=> ADP + Orthophosphate + D-Alanyl-D-alanine (R01150, EC 6.3.2.4). Catalysed by D-alanine-D-alanine ligase: EXE58_01065.
  Pyruvate <=> Mercaptopyruvate. Mercaptopyruvate + Thioredoxin <=> Hydrogen sulfide + Pyruvate + Thioredoxin disulfide (R03105, EC 2.8.1.2). Catalysed by thiosulfate/3-mercaptopyruvate sulfurtransferase: EXE58_10460, EXE58_16620.
  L-Cysteine + [Enzyme]-cysteine <=> [Enzyme]-S-sulfanylcysteine. [Enzyme]-cysteine + L-Cysteine <=> [Enzyme]-S-sulfanylcysteine + L-Alanine (R07460, EC 2.8.1.7). Catalysed by cysteine desulfurase: EXE58_00540, EXE58_01595.
  Taurine <=> Sulfoacetaldehyde. Taurine + 2-Oxoglutarate <=> Sulfoacetaldehyde + L-Glutamate (R01684, EC 2.6.1.55). Catalysed by taurine---2-oxoglutarate transaminase: EXE58_07290.
  Phosphoenolpyruvate <=> Pyruvate. Nucleoside triphosphate + Pyruvate <=> NDP + Phosphoenolpyruvate (R02320, EC 2.7.1.40). Catalysed by pyruvate kinase: pyk.
  Phosphoenolpyruvate <=> Enolpyruvoyl-2-diphospho-5'-guanosine. Phosphoenolpyruvate + GTP <=> Enolpyruvoyl-2-diphospho-5'-guanosine + Diphosphate (R12646, EC 2.7.7.105). Catalysed by 2-phospho-L-lactate/phosphoenolpyruvate guanylyltransferase: EXE58_01085, EXE58_11170.
  Oxaloacetate <=> L-Aspartate. L-Aspartate + H2O + Oxygen <=> Oxaloacetate + Ammonia + Hydrogen peroxide (R00357, EC 1.4.3.16). Catalysed by L-aspartate oxidase: EXE58_05460.
  2-Oxoglutarate <=> Succinyl-CoA. 2-Oxoglutarate + CoA + NAD+ <=> Succinyl-CoA + CO2 + NADH + H+ (R08549, EC 1.2.1.105). Catalysed by dihydrolipoyl dehydrogenase: lpdA; multifunctional 2-oxoglutarate metabolism enzyme: EXE58_14130.
  D-Glutamate <=> D-Glutamine. D-Glutamine + H2O <=> D-Glutamate + Ammonia (R01579, EC 3.5.1.2). Catalysed by phosphoribosylformylglycinamidine synthase subunit PurQ / glutaminase: purQ.
  2-Methylpropanoyl-CoA <=> 2-Methylprop-2-enoyl-CoA. 2-Methylpropanoyl-CoA + Acceptor <=> 2-Methylprop-2-enoyl-CoA + Reduced acceptor (R02661, EC 1.3.8.5, 1.3.8.7). Catalysed by acyl-CoA dehydrogenase: EXE58_09075, EXE58_10815, EXE58_10925, EXE58_10950, EXE58_13930, EXE58_17865; short-chain 2-methylacyl-CoA dehydrogenase: EXE58_12870.
  2-Methylprop-2-enoyl-CoA <=> (S)-3-Hydroxyisobutyryl-CoA. 2-Methylprop-2-enoyl-CoA + H2O <=> (S)-3-Hydroxyisobutyryl-CoA (R04224, EC 4.2.1.17). Catalysed by enoyl-CoA hydratase: EXE58_13570, EXE58_14495; 3-hydroxyacyl-CoA dehydrogenase / enoyl-CoA hydratase / 3-hydroxybutyryl-CoA epimerase: EXE58_08930.
  (S)-Methylmalonate semialdehyde <=> Propanoyl-CoA. (S)-Methylmalonate semialdehyde + CoA + NAD+ <=> Propanoyl-CoA + CO2 + NADH + H+ (R00935, EC 1.2.1.27). Catalysed by malonate-semialdehyde dehydrogenase (acetylating) / methylmalonate-semialdehyde dehydrogenase: EXE58_07285.
  (S)-Methylmalonate semialdehyde <=> Methylmalonate. (S)-Methylmalonate semialdehyde + NAD+ + H2O <=> Methylmalonate + NADH + H+ (R03869, EC 1.2.1.3). Catalysed by aldehyde dehydrogenase (NAD+): EXE58_12720.
  (S)-Methylmalonate semialdehyde <=> L-3-Aminoisobutanoate. L-3-Aminoisobutanoate + 2-Oxoglutarate <=> (S)-Methylmalonate semialdehyde + L-Glutamate (R04188, EC 2.6.1.22). Catalysed by 4-aminobutyrate aminotransferase / (S)-3-amino-2-methylpropionate transaminase / 5-aminovalerate transaminase: gabT.
  2-Methylpropanoyl-CoA <=> [Dihydrolipoyllysine-residue (2-methylpropanoyl)transferase] S-(2-methylpropanoyl)dihydrolipoyllysine. 2-Methylpropanoyl-CoA + Enzyme N6-(dihydrolipoyl)lysine <=> CoA + [Dihydrolipoyllysine-residue (2-methylpropanoyl)transferase] S-(2-methylpropanoyl)dihydrolipoyllysine (R02662, EC 2.3.1.168). Catalysed by 2-oxoisovalerate dehydrogenase E2 component (dihydrolipoyl transacylase): EXE58_09350.
  D-Phenylalanine <=> Phenylpyruvate. D-Phenylalanine + H2O + Quinone <=> Phenylpyruvate + Ammonia + Hydroquinone (R01374, EC 1.4.5.1). Catalysed by D-amino-acid dehydrogenase: EXE58_04360.
  Phenylpyruvate <=> 2-Hydroxyphenylacetate. Phenylpyruvate + Oxygen <=> 2-Hydroxyphenylacetate + CO2 (R01372, EC 1.13.11.27). Catalysed by 4-hydroxyphenylpyruvate dioxygenase: hppD.
  2-Phenylacetamide <=> Phenylacetic acid. 2-Phenylacetamide + H2O <=> Phenylacetic acid + Ammonia (R02540, EC 3.5.1.4). Catalysed by amidase: EXE58_01270, EXE58_04890.
  Maleylpyruvate <=> 3-Fumarylpyruvate (R03868, EC 5.2.1.4). Catalysed by maleylpyruvate isomerase: EXE58_18225.
  L-Phenylalanine <=> 2-Phenylacetamide. L-Phenylalanine + Oxygen <=> 2-Phenylacetamide + CO2 (R00698, EC 1.11.1.21). Catalysed by catalase-peroxidase: katG (EXE58_02245).
  L-Phenylalanine <=> Phenethylamine. L-Phenylalanine <=> Phenethylamine + CO2 (R00699, EC 4.1.1.28). Catalysed by aromatic-L-amino-acid/L-tryptophan decarboxylase: EXE58_17855.
  Mandelonitrile <=> Prunasin. Prunasin + H2O <=> Mandelonitrile + D-Glucose (R02558, EC 3.2.1.21). Catalysed by beta-glucosidase: EXE58_08580, EXE58_08870.
  Prunasin <=> Amygdalin. Prunasin + D-Glucose <=> Amygdalin + H2O (R02985, EC 3.2.1.21). Catalysed by beta-glucosidase: EXE58_08580, EXE58_08870.
  Quercetin <=> Isoquercitrin. Isoquercitrin + H2O <=> Quercetin + beta-D-Glucose (R13065, EC 3.2.1.21). Catalysed by beta-glucosidase: EXE58_08580, EXE58_08870.
  4-Coumaryl alcohol <=> p-Hydroxyphenyl lignin (R04007, EC 1.11.1.21). Catalysed by catalase-peroxidase: katG.
  Coniferyl alcohol <=> Guaiacyl lignin (R02596, EC 1.11.1.21). Catalysed by catalase-peroxidase: katG.
  Sinapyl alcohol <=> Syringyl lignin (R03919, EC 1.11.1.21). Catalysed by catalase-peroxidase: katG.
  Itaconate <=> Itaconyl-CoA. ATP + Itaconate + CoA <=> ADP + Orthophosphate + Itaconyl-CoA (R02404, EC 6.2.1.5). Catalysed by succinyl-CoA synthetase alpha subunit: sucD; succinyl-CoA synthetase beta subunit: sucC.
  D-Fructose 6-phosphate <=> D-Fructose 1,6-bisphosphate. Diphosphate + D-Fructose 6-phosphate <=> Orthophosphate + D-Fructose 1,6-bisphosphate (R00764, EC 2.7.1.90). Catalysed by diphosphate-dependent phosphofructokinase: EXE58_00290.
  GTP <=> Guanosine 3'-diphosphate 5'-triphosphate. ATP + GTP <=> AMP + Guanosine 3'-diphosphate 5'-triphosphate (R00429, EC 2.7.6.5). Catalysed by GTP diphosphokinase / guanosine-3',5'-bis(diphosphate) 3'-diphosphatase: EXE58_18510.
  Guanosine 3'-diphosphate 5'-triphosphate <=> Guanosine 3',5'-bis(diphosphate). Guanosine 3'-diphosphate 5'-triphosphate + H2O <=> Guanosine 3',5'-bis(diphosphate) + Orthophosphate (R03409, EC 3.6.1.11, 3.6.1.40). Catalysed by exopolyphosphatase / guanosine-5'-triphosphate,3'-diphosphate pyrophosphatase: EXE58_03370, EXE58_05385.
  Guanosine 3',5'-bis(diphosphate) <=> GDP. Guanosine 3',5'-bis(diphosphate) + H2O <=> GDP + Diphosphate (R00336, EC 3.1.7.2). Catalysed by GTP diphosphokinase / guanosine-3',5'-bis(diphosphate) 3'-diphosphatase: EXE58_18510.
  GDP <=> GTP. GTP + Pyruvate <=> GDP + Phosphoenolpyruvate (R00430, EC 2.7.1.40). Catalysed by pyruvate kinase: pyk.

The pathway described above: Metabolic pathways - Nocardioides seonyuensis
KEGG pathway nsn01100
